One subsystem of BiGGr 562_13554, a genome-scale metabolic model of Escherichia coli (genome 562.13554): 8 reactions and 12 genes.
The model file names no subsystems; reactions are grouped by the subsystem or pathway that their identifiers have in BiGG, VMH, KEGG or MetaCyc, so a group may be only a fragment of its pathway.

1. alanine racemase, EC 5.1.1.1
   L-alanine <-> D-alanine  (cytosol)
   Genes: POGFGMIM_01559 or POGFGMIM_04927

2. L-alanine transaminase, EC 2.6.1.2
   2-oxoglutarate(2-) + L-alanine <-> L-glutamate(1-) + pyruvate  (cytosol)
   Genes: POGFGMIM_03039 or POGFGMIM_03124

3. aspartate transaminase, EC 2.6.1.1
   2-oxoglutarate(2-) + L-aspartate(1-) <-> L-glutamate(1-) + oxaloacetate(2-)  (cytosol)
   Genes: POGFGMIM_01054 or POGFGMIM_04928

4. L-asparaginase, EC 3.5.1.1, 3.5.1.38, 3.5.5.4
   L-asparagine + H2O -> L-aspartate(1-) + ammonium  (periplasm)
   Genes: POGFGMIM_03726

5. L-aspartase, EC 4.3.1.1
   L-aspartate(1-) -> fumarate(2-) + ammonium  (cytosol)
   Genes: POGFGMIM_05018

6. L-asparaginase, EC 3.5.1.1, 3.5.1.38, 3.5.5.4
   L-asparagine + H2O -> L-aspartate(1-) + ammonium  (cytosol)
   Genes: POGFGMIM_02228 or POGFGMIM_00903

7. asparagine synthetase, EC 6.3.1.1, 6.3.5.4
   L-aspartate(1-) + ATP(4-) + ammonium -> adenosine 5'-monophosphate(2-) + L-asparagine + hydron + diphosphate(3-)  (cytosol)
   Genes: POGFGMIM_04580 or POGFGMIM_00696

8. asparagine synthase (glutamine-hydrolysing), EC 6.3.5.4
   L-aspartate(1-) + ATP(4-) + L-glutamine + H2O -> adenosine 5'-monophosphate(2-) + L-asparagine + L-glutamate(1-) + hydron + diphosphate(3-)  (cytosol)
   Genes: POGFGMIM_00696

Subsystem: Alanine and Aspartate Metabolism